One subsystem of KBase model GCF_000801295.1, a genome-scale metabolic model of endosymbiont of unidentified scaly snail isolate Monju: 10 reactions.
The model file names no subsystems; reactions are grouped by the subsystem or pathway that their identifiers have in BiGG, VMH, KEGG or MetaCyc, so a group may be only a fragment of its pathway.

- ATP + heptosyl-heptosyl-kdo2-lipidA => ADP + 4 H+ + phospho-heptosyl-heptosyl-kdo2-lipidA in the cytosol. LPS heptose kinase I (LPS core synthesis), no gene assigned.
- ADP-L-glycero-D-manno-heptose + phospho-heptosyl-heptosyl-kdo2-lipidA => ADP + heptosyl-phospho-heptosyl-heptosyl-kdo2-lipidA in the cytosol. heptosyltransferase III (LPS core synthesis), no gene assigned.
- ATP + heptosyl-phospho-heptosyl-heptosyl-kdo2-lipidA => ADP + H+ + phospho-heptosyl-phospho-heptosyl-heptosyl-kdo2-lipidA in the cytosol. LPS heptose kinase II (LPS core synthesis), no gene assigned.
- CMP-KDO + phospho-heptosyl-phospho-heptosyl-heptosyl-kdo2-lipidA => CMP + H+ + kdo-phospho-heptosyl-phospho-heptosyl-heptosyl-kdo2-lipidA in the cytosol. 3-deoxy-D-manno-octulosonic acid transferase III (LPS core biosynthesis), no gene assigned.
- 4 H+ + dTDP-rhamnose + kdo-phospho-heptosyl-phospho-heptosyl-heptosyl-kdo2-lipidA => dTDP + inner core oligosaccharide lipid A in the cytosol. rhamnosyltransferase I (LPS core biosynthesis), no gene assigned.
- UDP-glucose + inner core oligosaccharide lipid A => UDP + 4 H+ + glucosyl-inner core oligosaccharide lipid A in the cytosol. glucosyltransferase I (LPS core synthesis), no gene assigned.
- UDP-glucose + glucosyl-inner core oligosaccharide lipid A => UDP + galactosyl-glucosyl-inner core oligosaccharide lipid A in the cytosol. galactosyltransferase I (LPS core synthesis), no gene assigned.
- UDP-glucose + galactosyl-glucosyl-inner core oligosaccharide lipid A => UDP + glucosyl-galactosyl-glucosyl-inner core oligosaccharide lipid A in the cytosol. glucosyltransferase II (LPS core synthesis), no gene assigned.
- UDP-glucose + glucosyl-galactosyl-glucosyl-inner core oligosaccharide lipid A => UDP + glucosyl-glucosyl-galactosyl-glucosyl-inner core oligosaccharide lipid A in the cytosol. glucosyltransferase III (LPS core synthesis), no gene assigned.
- ADP-L-glycero-D-manno-heptose + glucosyl-glucosyl-galactosyl-glucosyl-inner core oligosaccharide lipid A => ADP + core oligosaccharide lipid A in the cytosol. heptosyltransferase IV (LPS core synthesis), no gene assigned.

Subsystem: Lipopolysaccharide Biosynthesis / Recycling